Alanine and aspartate metabolism in Staphylococcus capitis VCU116
Subsystem of AGORA2 Staphylococcus capitis VCU116, a genome-scale metabolic model of Staphylococcus capitis VCU116, version 2.01. It holds 10 reactions and 10 genes.

reaction | equation | compartment | EC | gene rule | PMID
L-alanine dehydrogenase | L-alanine + Water + Nicotinamide adenine dinucleotide => proton + Nicotinamide adenine dinucleotide - reduced + Ammonium + Pyruvate | cytosol | 1.4.1.1 | 904334.4.326.peg | -
ala-L[c]:3-oxopropanoate aminotransferase | 2-methyl-3-oxopropanoate + L-alanine <=> (S)-3-aminoisobutyric acid + Pyruvate | cytosol | 2.6.1.18 | WP_002434747.1 | -
Alanine Racemase | L-alanine <=> D-alanine | cytosol | 5.1.1.1 | 904334.4.931.peg | -
D-alanine--D-alanine ligase (EC 6.3.2.4) | 2 D-alanine + ATP => ADP + D-Alanyl-D-alanine + proton + hydrogenphosphate | cytosol | 6.3.2.4 | - | -
D-Aspartate:2-oxoglutarate aminotransferase | 4-hydroxy-2-oxoglutarate(2-) + D-aspartate <=> erythro-4-hydroxy-L-glutamate(1-) + Oxaloacetate | cytosol | - | WP_002434747.1 | -
Aspartate Transaminase | 2-Oxoglutarate + L-aspartate <=> L-glutamate + Oxaloacetate | cytosol | 2.6.1.1 | 904334.4.730.peg or 904334.4.823.peg | -
N-Acetyl-L-Aspartate Amidohydrolase | N-acetyl-L-aspartate(2-) + Water => Acetate + L-aspartate | cytosol | 3.5.1.15 | SEVCU116_RS03585 | -
Argininosuccinate Synthase | L-aspartate + ATP + L-citrulline => AMP + N(omega)-(L-Arginino)succinate + proton + Diphosphate | cytosol | 6.3.4.5 | 904334.4.1765_23.peg | -
Argininosuccinate Lyase | N(omega)-(L-Arginino)succinate <=> L-arginine + Fumarate | cytosol | 4.3.2.1 | 904334.4.1764_26.peg or 904334.4.703_25.peg | -
L-Asparagine Amidohydrolase / Cyanoamino Acid Metabolism / Nitrogen Metabolism Ec:3.5.1.1 Ec:3.5.1.38 | L-asparagine + Water => L-aspartate + Ammonium | cytosol | 3.5.1.38 | 904334.4.2218_15.peg | -